One subsystem of AGORA2 Streptococcus agalactiae GB00975, a genome-scale metabolic model of Streptococcus agalactiae GB00975, version 2.01: 4 reactions and 1 gene.

- CMP-N-acetyl-beta-neuraminate(2-) + ganglioside GM1 <=> CMP + GD1b + H+ in the cytosol. GD1b synthase, encoded by SAG0374_RS121320.
- N-Acetyl-D-galactosaminyl-1,4-beta-N-acetylneuraminyl-2,3-alpha-D- galactosyl-1,4-beta-D-glucosylceramide + CMP-N-acetyl-beta-neuraminate(2-) <=> CMP + GD2 + H+ in the cytosol. GD2 synthase, encoded by SAG0374_RS121320.
- CMP-N-acetyl-beta-neuraminate(2-) + GT1a <=> CMP + GQ1 + H+ in the cytosol. GQ1 synthase, encoded by SAG0374_RS121320.
- CMP-N-acetyl-beta-neuraminate(2-) + N-acetylneuraminosyl-D-galactosyl-N-acetyl-D-galactosaminyl-(N-acetylneuraminosyl)-D-galactosyl-D-glucosylceramide dianion <=> CMP + GT1b + H+ in the cytosol. GT1b synthase, encoded by SAG0374_RS121320.

Subsystem: O-glycan degradation